Pathway: Biosynthesis of secondary metabolites - Bacillus subtilis QB928 (part 1 of 3)
KEGG pathway bsq01110
Organism: Bacillus subtilis QB928 (Prokaryotes > Bacteria > Bacilli > Bacillus)
Projected from a reference pathway through KEGG orthologs, so not all of it need apply to this organism.
Class: Pathway map

## Valine/isoleucine biosynthesis, pyruvate => valine / 2-oxobutanoate => isoleucine (module M00019, complete in this genome)
1. Pyruvate <=> (S)-2-Acetolactate. (S)-2-Acetolactate + CO2 <=> 2 Pyruvate (R00226, EC 2.2.1.6). Catalysed by acetolactate synthase I/II/III large subunit: ilvB (B657_28310), alsS (B657_36010); acetolactate synthase I/III small subunit: ilvH (B657_28300).
2. (S)-2-Acetolactate <=> 3-Hydroxy-3-methyl-2-oxobutanoic acid (R05071, EC 1.1.1.86). Catalysed by ketol-acid reductoisomerase: ilvC (B657_28290).
3. 3-Hydroxy-3-methyl-2-oxobutanoic acid <=> (R)-2,3-Dihydroxy-3-methylbutanoate. (R)-2,3-Dihydroxy-3-methylbutanoate + NADP+ <=> 3-Hydroxy-3-methyl-2-oxobutanoic acid + NADPH + H+ (R04440, EC 1.1.1.86). Catalysed by ketol-acid reductoisomerase: ilvC.
- Alternative to steps 2-3: (S)-2-Acetolactate => (R)-2,3-Dihydroxy-3-methylbutanoate. (R)-2,3-Dihydroxy-3-methylbutanoate + NADP+ <=> (S)-2-Acetolactate + NADPH + H+ (R04439, EC 1.1.1.86). Catalysed by ketol-acid reductoisomerase: ilvC.
4. (R)-2,3-Dihydroxy-3-methylbutanoate <=> 3-Methyl-2-oxobutanoic acid. (R)-2,3-Dihydroxy-3-methylbutanoate <=> 3-Methyl-2-oxobutanoic acid + H2O (R04441, EC 4.2.1.9). Catalysed by dihydroxy-acid dehydratase: ilvD (B657_21870).
5. 3-Methyl-2-oxobutanoic acid <=> L-Valine. L-Valine + 2-Oxoglutarate <=> 3-Methyl-2-oxobutanoic acid + L-Glutamate (R01214, EC 2.6.1.42). Catalysed by branched-chain amino acid aminotransferase: ilvE (B657_02390), ilvK (B657_38550).
6. New starting compound: 2-Oxobutanoate <=> (S)-2-Aceto-2-hydroxybutanoate. Pyruvate + 2-Oxobutanoate <=> (S)-2-Aceto-2-hydroxybutanoate + CO2 (R08648, EC 2.2.1.6). Catalysed by acetolactate synthase I/II/III large subunit: ilvB, alsS; acetolactate synthase I/III small subunit: ilvH.
7. (S)-2-Aceto-2-hydroxybutanoate <=> (R)-3-Hydroxy-3-methyl-2-oxopentanoate (R05069, EC 1.1.1.86). Catalysed by ketol-acid reductoisomerase: ilvC.
8. (R)-3-Hydroxy-3-methyl-2-oxopentanoate <=> (R)-2,3-Dihydroxy-3-methylpentanoate. (R)-2,3-Dihydroxy-3-methylpentanoate + NADP+ <=> (R)-3-Hydroxy-3-methyl-2-oxopentanoate + NADPH + H+ (R05068, EC 1.1.1.86). Catalysed by ketol-acid reductoisomerase: ilvC.
9. (R)-2,3-Dihydroxy-3-methylpentanoate <=> (S)-3-Methyl-2-oxopentanoic acid. (R)-2,3-Dihydroxy-3-methylpentanoate <=> (S)-3-Methyl-2-oxopentanoic acid + H2O (R05070, EC 4.2.1.9). Catalysed by dihydroxy-acid dehydratase: ilvD.
10. (S)-3-Methyl-2-oxopentanoic acid <=> L-Isoleucine. L-Isoleucine + 2-Oxoglutarate <=> (S)-3-Methyl-2-oxopentanoic acid + L-Glutamate (R02199, EC 2.6.1.42). Catalysed by branched-chain amino acid aminotransferase: ilvE, ilvK.

## Histidine biosynthesis, PRPP => histidine (module M00026, complete in this genome)
1. 5-Phospho-alpha-D-ribose 1-diphosphate <=> 1-(5-Phospho-D-ribosyl)-ATP. 1-(5-Phospho-D-ribosyl)-ATP + Diphosphate <=> ATP + 5-Phospho-alpha-D-ribose 1-diphosphate (R01071, EC 2.4.2.17). Catalysed by ATP phosphoribosyltransferase: hisG (B657_34920); ATP phosphoribosyltransferase regulatory subunit: hisZ (B657_34930).
2. 1-(5-Phospho-D-ribosyl)-ATP <=> Phosphoribosyl-AMP. 1-(5-Phospho-D-ribosyl)-ATP + H2O <=> Phosphoribosyl-AMP + Diphosphate (R04035, EC 3.6.1.31). Catalysed by phosphoribosyl-AMP cyclohydrolase / phosphoribosyl-ATP pyrophosphohydrolase: hisI (B657_34860).
3. Phosphoribosyl-AMP <=> 5-(5-Phospho-D-ribosylaminoformimino)-1-(5-phosphoribosyl)-imidazole-4-carboxamide. Phosphoribosyl-AMP + H2O <=> 5-(5-Phospho-D-ribosylaminoformimino)-1-(5-phosphoribosyl)-imidazole-4-carboxamide (R04037, EC 3.5.4.19). Catalysed by phosphoribosyl-AMP cyclohydrolase / phosphoribosyl-ATP pyrophosphohydrolase: hisI.
4. 5-(5-Phospho-D-ribosylaminoformimino)-1-(5-phosphoribosyl)-imidazole-4-carboxamide <=> N-(5'-Phospho-D-1'-ribulosylformimino)-5-amino-1-(5''-phospho-D-ribosyl)-4-imidazolecarboxamide (R04640, EC 5.3.1.16). Catalysed by phosphoribosylformimino-5-aminoimidazole carboxamide ribotide isomerase: hisA (B657_34880).
5. N-(5'-Phospho-D-1'-ribulosylformimino)-5-amino-1-(5''-phospho-D-ribosyl)-4-imidazolecarboxamide <=> D-erythro-1-(Imidazol-4-yl)glycerol 3-phosphate. N-(5'-Phospho-D-1'-ribulosylformimino)-5-amino-1-(5''-phospho-D-ribosyl)-4-imidazolecarboxamide + L-Glutamine <=> D-erythro-1-(Imidazol-4-yl)glycerol 3-phosphate + 1-(5'-Phosphoribosyl)-5-amino-4-imidazolecarboxamide + L-Glutamate (R04558, EC 4.3.2.10). Catalysed by imidazole glycerol-phosphate synthase subunit HisF: hisF (B657_34870); imidazole glycerol-phosphate synthase subunit HisH: hisH (B657_34890).
6. D-erythro-1-(Imidazol-4-yl)glycerol 3-phosphate <=> 3-(Imidazol-4-yl)-2-oxopropyl phosphate. D-erythro-1-(Imidazol-4-yl)glycerol 3-phosphate <=> 3-(Imidazol-4-yl)-2-oxopropyl phosphate + H2O (R03457, EC 4.2.1.19). Catalysed by imidazoleglycerol-phosphate dehydratase: hisB (B657_34900).
7. 3-(Imidazol-4-yl)-2-oxopropyl phosphate <=> L-Histidinol phosphate. L-Histidinol phosphate + 2-Oxoglutarate <=> 3-(Imidazol-4-yl)-2-oxopropyl phosphate + L-Glutamate (R03243, EC 2.6.1.9). Catalysed by histidinol-phosphate aminotransferase: hisC (B657_22620).
8. L-Histidinol phosphate <=> L-Histidinol. L-Histidinol phosphate + H2O <=> L-Histidinol + Orthophosphate (R03013, EC 3.1.3.15). Catalysed by histidinol-phosphatase (PHP family): hisJ (B657_29620).
9. L-Histidinol <=> L-Histidinal. L-Histidinol + NAD+ <=> L-Histidinal + NADH + H+ (R03012, EC 1.1.1.23). Catalysed by histidinol dehydrogenase: hisD (B657_34910).
10. L-Histidinal <=> L-Histidine. L-Histidinal + H2O + NAD+ <=> L-Histidine + NADH + H+ (R01163, EC 1.1.1.23). Catalysed by histidinol dehydrogenase: hisD.

## Riboflavin biosynthesis, plants and bacteria, GTP => riboflavin/FMN/FAD (module M00125, complete in this genome)
1. GTP <=> 2,5-Diamino-6-(5-phospho-D-ribosylamino)pyrimidin-4(3H)-one. GTP + 4 H2O <=> Formate + 2,5-Diamino-6-(5-phospho-D-ribosylamino)pyrimidin-4(3H)-one + 2 Orthophosphate (R00425, EC 3.5.4.25). Catalysed by 3,4-dihydroxy 2-butanone 4-phosphate synthase / GTP cyclohydrolase II: ribAB (B657_23260).
2. 2,5-Diamino-6-(5-phospho-D-ribosylamino)pyrimidin-4(3H)-one <=> 5-Amino-6-(5'-phosphoribosylamino)uracil. 2,5-Diamino-6-(5-phospho-D-ribosylamino)pyrimidin-4(3H)-one + H2O <=> 5-Amino-6-(5'-phosphoribosylamino)uracil + Ammonia (R03459, EC 3.5.4.26). Catalysed by diaminohydroxyphosphoribosylaminopyrimidine deaminase / 5-amino-6-(5-phosphoribosylamino)uracil reductase: ribD (B657_23280).
3. 5-Amino-6-(5'-phosphoribosylamino)uracil <=> 5-Amino-6-(5'-phospho-D-ribitylamino)uracil. 5-Amino-6-(5'-phospho-D-ribitylamino)uracil + NADP+ <=> 5-Amino-6-(5'-phosphoribosylamino)uracil + NADPH + H+ (R03458, EC 1.1.1.193). Catalysed by diaminohydroxyphosphoribosylaminopyrimidine deaminase / 5-amino-6-(5-phosphoribosylamino)uracil reductase: ribD.
4. 5-Amino-6-(5'-phospho-D-ribitylamino)uracil <=> 5-Amino-6-(1-D-ribitylamino)uracil. 5-Amino-6-(5'-phospho-D-ribitylamino)uracil + H2O <=> 5-Amino-6-(1-D-ribitylamino)uracil + Orthophosphate (R07280, EC 3.1.3.104). Catalysed by 5-amino-6-(5-phospho-D-ribitylamino)uracil phosphatase: ycsE (B657_04040), yitU (B657_11140), ywtE (B657_35850).
5. New starting compound: D-Ribulose 5-phosphate <=> L-3,4-Dihydroxybutan-2-one 4-phosphate. D-Ribulose 5-phosphate <=> L-3,4-Dihydroxybutan-2-one 4-phosphate + Formate (R07281, EC 4.1.99.12). Catalysed by 3,4-dihydroxy 2-butanone 4-phosphate synthase / GTP cyclohydrolase II: ribAB.
6. 5-Amino-6-(1-D-ribitylamino)uracil + L-3,4-Dihydroxybutan-2-one 4-phosphate <=> 6,7-Dimethyl-8-(D-ribityl)lumazine. 5-Amino-6-(1-D-ribitylamino)uracil + L-3,4-Dihydroxybutan-2-one 4-phosphate <=> 6,7-Dimethyl-8-(D-ribityl)lumazine + 2 H2O + Orthophosphate (R04457, EC 2.5.1.78). Catalysed by 6,7-dimethyl-8-ribityllumazine synthase: ribH (B657_23250).
7. 6,7-Dimethyl-8-(D-ribityl)lumazine <=> Riboflavin. 2 6,7-Dimethyl-8-(D-ribityl)lumazine <=> Riboflavin + 5-Amino-6-(1-D-ribitylamino)uracil (R00066, EC 2.5.1.9). Catalysed by riboflavin synthase: ribE (B657_23270).
8. Riboflavin <=> FMN. ATP + Riboflavin <=> ADP + FMN (R00549, EC 2.7.1.26). Catalysed by riboflavin kinase: rbfK (B657_29300); riboflavin kinase / FMN adenylyltransferase: ribC (B657_16670).
9. FMN <=> FAD. ATP + FMN <=> Diphosphate + FAD (R00161, EC 2.7.7.2). Catalysed by riboflavin kinase / FMN adenylyltransferase: ribC.

## Menaquinone biosynthesis, chorismate (+ polyprenyl-PP) => menaquinol (module M00116, complete in this genome)
1. Chorismate <=> Isochorismate (R01717, EC 5.4.4.2). Catalysed by isochorismate synthase: dhbC (B657_31990); menaquinone-specific isochorismate synthase: menF (B657_30830).
2. Isochorismate <=> 2-Succinyl-5-enolpyruvyl-6-hydroxy-3-cyclohexene-1-carboxylate. Isochorismate + 2-Oxoglutarate <=> 2-Succinyl-5-enolpyruvyl-6-hydroxy-3-cyclohexene-1-carboxylate + CO2 (R08165, EC 2.2.1.9). Catalysed by 2-succinyl-5-enolpyruvyl-6-hydroxy-3-cyclohexene-1-carboxylate synthase: menD (B657_30820).
3. 2-Succinyl-5-enolpyruvyl-6-hydroxy-3-cyclohexene-1-carboxylate <=> (1R,6R)-6-Hydroxy-2-succinylcyclohexa-2,4-diene-1-carboxylate. 2-Succinyl-5-enolpyruvyl-6-hydroxy-3-cyclohexene-1-carboxylate <=> (1R,6R)-6-Hydroxy-2-succinylcyclohexa-2,4-diene-1-carboxylate + Pyruvate (R08166, EC 4.2.99.20). Catalysed by 2-succinyl-6-hydroxy-2,4-cyclohexadiene-1-carboxylate synthase: ytxM (B657_30810).
4. (1R,6R)-6-Hydroxy-2-succinylcyclohexa-2,4-diene-1-carboxylate <=> 2-Succinylbenzoate. 2-Succinylbenzoate + H2O <=> (1R,6R)-6-Hydroxy-2-succinylcyclohexa-2,4-diene-1-carboxylate (R04031, EC 4.2.1.113). Catalysed by o-succinylbenzoate synthase: menC (B657_30780).
5. 2-Succinylbenzoate <=> 2-Succinylbenzoyl-CoA. ATP + 2-Succinylbenzoate + CoA <=> AMP + Diphosphate + 2-Succinylbenzoyl-CoA (R04030, EC 6.2.1.26). Catalysed by o-succinylbenzoate---CoA ligase: menE (B657_30790).
6. 2-Succinylbenzoyl-CoA <=> 1,4-Dihydroxy-2-naphthoyl-CoA. 2-Succinylbenzoyl-CoA <=> 1,4-Dihydroxy-2-naphthoyl-CoA + H2O (R07263, EC 4.1.3.36). Catalysed by naphthoate synthase: menB (B657_30800).
7. 1,4-Dihydroxy-2-naphthoyl-CoA <=> 1,4-Dihydroxy-2-naphthoate. 1,4-Dihydroxy-2-naphthoyl-CoA + H2O <=> 1,4-Dihydroxy-2-naphthoate + CoA (R07262, EC 3.1.2.28). Catalysed by 1,4-dihydroxy-2-naphthoyl-CoA hydrolase: yuxO (B657_31670).
8. 1,4-Dihydroxy-2-naphthoate + all-trans-Polyprenyl diphosphate <=> Demethylmenaquinol. all-trans-Polyprenyl diphosphate + 1,4-Dihydroxy-2-naphthoate <=> Demethylmenaquinol + Diphosphate + CO2 (R10757, EC 2.5.1.74). Catalysed by 1,4-dihydroxy-2-naphthoate polyprenyltransferase: menA (B657_38490).
9. Demethylmenaquinol <=> Menaquinol. Demethylmenaquinol + S-Adenosyl-L-methionine <=> Menaquinol + S-Adenosyl-L-homocysteine (R09736, EC 2.1.1.163). Catalysed by demethylmenaquinone methyltransferase / 2-methoxy-6-polyprenyl-1,4-benzoquinol methylase: menH (B657_22750).

## C5 isoprenoid biosynthesis, non-mevalonate pathway (module M00096, complete in this genome)
1. D-Glyceraldehyde 3-phosphate + Pyruvate <=> 1-Deoxy-D-xylulose 5-phosphate. Pyruvate + D-Glyceraldehyde 3-phosphate <=> 1-Deoxy-D-xylulose 5-phosphate + CO2 (R05636, EC 2.2.1.7). Catalysed by 1-deoxy-D-xylulose-5-phosphate synthase: dxs (B657_24270).
2. 1-Deoxy-D-xylulose 5-phosphate <=> 2-C-Methyl-D-erythritol 4-phosphate. 2-C-Methyl-D-erythritol 4-phosphate + NADP+ <=> 1-Deoxy-D-xylulose 5-phosphate + NADPH + H+ (R05688, EC 1.1.1.267). Catalysed by 1-deoxy-D-xylulose-5-phosphate reductoisomerase: dxr (B657_16550).
3. 2-C-Methyl-D-erythritol 4-phosphate <=> 4-(Cytidine 5'-diphospho)-2-C-methyl-D-erythritol. 2-C-Methyl-D-erythritol 4-phosphate + CTP <=> 4-(Cytidine 5'-diphospho)-2-C-methyl-D-erythritol + Diphosphate (R05633, EC 2.7.7.60). Catalysed by 2-C-methyl-D-erythritol 4-phosphate cytidylyltransferase: ispD (B657_00900).
4. 4-(Cytidine 5'-diphospho)-2-C-methyl-D-erythritol <=> 2-Phospho-4-(cytidine 5'-diphospho)-2-C-methyl-D-erythritol. 4-(Cytidine 5'-diphospho)-2-C-methyl-D-erythritol + ATP <=> 2-Phospho-4-(cytidine 5'-diphospho)-2-C-methyl-D-erythritol + ADP (R05634, EC 2.7.1.148). Catalysed by 4-diphosphocytidyl-2-C-methyl-D-erythritol kinase: ispE (B657_00460).
5. 2-Phospho-4-(cytidine 5'-diphospho)-2-C-methyl-D-erythritol <=> 2-C-Methyl-D-erythritol 2,4-cyclodiphosphate. 2-Phospho-4-(cytidine 5'-diphospho)-2-C-methyl-D-erythritol <=> 2-C-Methyl-D-erythritol 2,4-cyclodiphosphate + CMP (R05637, EC 4.6.1.12). Catalysed by 2-C-methyl-D-erythritol 2,4-cyclodiphosphate synthase: ispF (B657_00910).
6. 2-C-Methyl-D-erythritol 2,4-cyclodiphosphate <=> 1-Hydroxy-2-methyl-2-butenyl 4-diphosphate. 2-C-Methyl-D-erythritol 2,4-cyclodiphosphate + 2 Reduced ferredoxin <=> 1-Hydroxy-2-methyl-2-butenyl 4-diphosphate + H2O + 2 Oxidized ferredoxin (R08689, EC 1.17.7.1). Catalysed by (E)-4-hydroxy-3-methylbut-2-enyl-diphosphate synthase: ispG (B657_25070). Alternatively: 1-Hydroxy-2-methyl-2-butenyl 4-diphosphate + H2O + Oxidized flavodoxin <=> 2-C-Methyl-D-erythritol 2,4-cyclodiphosphate + Reduced flavodoxin (R10859, EC 1.17.7.3). Catalysed by (E)-4-hydroxy-3-methylbut-2-enyl-diphosphate synthase: ispG.
7. 1-Hydroxy-2-methyl-2-butenyl 4-diphosphate <=> Isopentenyl diphosphate. 1-Hydroxy-2-methyl-2-butenyl 4-diphosphate + 2 Reduced ferredoxin + 2 H+ <=> Isopentenyl diphosphate + 2 Oxidized ferredoxin + H2O (R05884, EC 1.17.7.4). Catalysed by 4-hydroxy-3-methylbut-2-en-1-yl diphosphate reductase: ispH (B657_25160).
8. Isopentenyl diphosphate <=> Dimethylallyl diphosphate (R01123, EC 5.3.3.2). Catalysed by isopentenyl-diphosphate Delta-isomerase: fni (B657_22870).

## Siroheme biosynthesis, glutamyl-tRNA => siroheme (module M00846, complete in this genome)
1. L-Glutamyl-tRNA(Glu) <=> (S)-4-Amino-5-oxopentanoate. L-Glutamyl-tRNA(Glu) + NADPH + H+ <=> (S)-4-Amino-5-oxopentanoate + tRNA(Glu) + NADP+ (R04109, EC 1.2.1.70). Catalysed by glutamyl-tRNA reductase: hemA (B657_28170).
2. (S)-4-Amino-5-oxopentanoate <=> 5-Aminolevulinate. 5-Aminolevulinate <=> (S)-4-Amino-5-oxopentanoate (R02272, EC 5.4.3.8). Catalysed by glutamate-1-semialdehyde 2,1-aminomutase: gsaB (B657_08710), hemL (B657_28120).
3. 5-Aminolevulinate <=> Porphobilinogen. 2 5-Aminolevulinate <=> Porphobilinogen + 2 H2O (R00036, EC 4.2.1.24). Catalysed by porphobilinogen synthase: hemB (B657_28130).
4. Porphobilinogen <=> Hydroxymethylbilane. 4 Porphobilinogen + H2O <=> Hydroxymethylbilane + 4 Ammonia (R00084, EC 2.5.1.61). Catalysed by hydroxymethylbilane synthase: hemC (B657_28150).
5. Hydroxymethylbilane <=> Uroporphyrinogen III. Hydroxymethylbilane <=> Uroporphyrinogen III + H2O (R03165, EC 4.2.1.75). Catalysed by uroporphyrinogen-III synthase: yjjA (B657_12230), hemD (B657_28140); uroporphyrinogen III methyltransferase / synthase: nasF (B657_03280).
6. Uroporphyrinogen III <=> Precorrin 2. 2 S-Adenosyl-L-methionine + Uroporphyrinogen III <=> 2 S-Adenosyl-L-homocysteine + Precorrin 2 (R03194, EC 2.1.1.107). Catalysed by uroporphyrin-III C-methyltransferase: sumT (B657_15610); uroporphyrinogen III methyltransferase / synthase: nasF.
7. Precorrin 2 <=> Sirohydrochlorin. Precorrin 2 + NAD+ <=> Sirohydrochlorin + NADH + H+ (R03947, EC 1.3.1.76). Catalysed by precorrin-2 dehydrogenase: sirC (B657_15630).
8. Sirohydrochlorin <=> Siroheme. Siroheme + 2 H+ <=> Fe2+ + Sirohydrochlorin (R02864, EC 4.99.1.4). Catalysed by sirohydrochlorin ferrochelatase: sirB (B657_15620).

## Threonine biosynthesis, aspartate => homoserine => threonine (module M00018, complete in this genome)
1. L-Aspartate <=> 4-Phospho-L-aspartate. ATP + L-Aspartate <=> ADP + 4-Phospho-L-aspartate (R00480, EC 2.7.2.4). Catalysed by aspartate kinase: yclM (B657_03790), dapG (B657_16760), lysC (B657_28470).
2. 4-Phospho-L-aspartate <=> L-Aspartate 4-semialdehyde. L-Aspartate 4-semialdehyde + Orthophosphate + NADP+ <=> 4-Phospho-L-aspartate + NADPH + H+ (R02291, EC 1.2.1.11). Catalysed by aspartate-semialdehyde dehydrogenase: asd (B657_16750).
3. L-Aspartate 4-semialdehyde <=> L-Homoserine. L-Homoserine + NAD+ <=> L-Aspartate 4-semialdehyde + NADH + H+ (R01773, EC 1.1.1.3). Catalysed by homoserine dehydrogenase: hom (B657_32260). Alternatively: L-Homoserine + NADP+ <=> L-Aspartate 4-semialdehyde + NADPH + H+ (R01775, EC 1.1.1.3). Catalysed by homoserine dehydrogenase: hom.
4. L-Homoserine <=> O-Phospho-L-homoserine. ATP + L-Homoserine <=> ADP + O-Phospho-L-homoserine (R01771, EC 2.7.1.39). Catalysed by homoserine kinase: thrB (B657_32240).
5. O-Phospho-L-homoserine <=> L-Threonine. O-Phospho-L-homoserine + H2O <=> L-Threonine + Orthophosphate (R01466, EC 4.2.3.1). Catalysed by threonine synthase: thrC (B657_32250).

## Bacilysin biosynthesis, prephenate => bacilysin (module M00787, complete in this genome)
1. Prephenate <=> 3-[(4R)-4-Hydroxycyclohexa-1,5-dien-1-yl]-2-oxopropanoate. Prephenate <=> 3-[(4R)-4-Hydroxycyclohexa-1,5-dien-1-yl]-2-oxopropanoate + CO2 (R10934, EC 4.1.1.100). Catalysed by prephenate decarboxylase: bacA (B657_37740).
2. 3-[(4R)-4-Hydroxycyclohexa-1,5-dien-1-yl]-2-oxopropanoate <=> 3-[(1E,4R)-4-Hydroxycyclohex-2-en-1-ylidene]-2-oxopropanoate (R11065, EC 5.3.3.19). Catalysed by 3-[(4R)-4-hydroxycyclohexa-1,5-dien-1-yl]-2-oxopropanoate isomerase: bacB (B657_37730).
3. 3-[(1E,4R)-4-Hydroxycyclohex-2-en-1-ylidene]-2-oxopropanoate => (3E)-3-[(1R,5R,6S)-5-Hydroxy-7-oxabicyclo[4.1.0]heptan-2-ylidene]-2-oxopropanoate. Reaction R11066. No gene is listed for this step.
4. (3E)-3-[(1R,5R,6S)-5-Hydroxy-7-oxabicyclo[4.1.0]heptan-2-ylidene]-2-oxopropanoate <=> 3-[(1R,2S,5R,6S)-5-Hydroxy-7-oxabicyclo[4.1.0]heptan-2-yl]-2-oxopropanoate. (3E)-3-[(1R,5R,6S)-5-Hydroxy-7-oxabicyclo[4.1.0]heptan-2-ylidene]-2-oxopropanoate + NADH + H+ <=> 3-[(1R,2S,5R,6S)-5-Hydroxy-7-oxabicyclo[4.1.0]heptan-2-yl]-2-oxopropanoate + NAD+ (R11067). Catalysed by bacilysin biosynthesis oxidoreductase BacG: bacH (B657_37680).
5. 3-[(1R,2S,5R,6S)-5-Hydroxy-7-oxabicyclo[4.1.0]heptan-2-yl]-2-oxopropanoate <=> L-Dihydroanticapsin. 3-[(1R,2S,5R,6S)-5-Hydroxy-7-oxabicyclo[4.1.0]heptan-2-yl]-2-oxopropanoate + L-Phenylalanine <=> L-Dihydroanticapsin + Phenylpyruvate (R11068). Catalysed by bacilysin biosynthesis transaminase BacF: bacG (B657_37690).
6. L-Dihydroanticapsin <=> L-Anticapsin. L-Dihydroanticapsin + NAD+ <=> L-Anticapsin + NADH + H+ (R10917, EC 1.1.1.385). Catalysed by dihydroanticapsin dehydrogenase: bacC (B657_37720).
7. L-Anticapsin <=> Bacilysin. L-Anticapsin + L-Alanine + ATP <=> Bacilysin + Orthophosphate + ADP (R11064, EC 6.3.2.49). Catalysed by L-alanine-L-anticapsin ligase: bacD (B657_37710).

## Pantothenate biosynthesis, valine/L-aspartate => pantothenate (module M00119, complete in this genome)
1. L-Valine <=> 3-Methyl-2-oxobutanoic acid. Reaction R01214 (ilvE, ilvK), as in step 5 of module M00019.
2. 3-Methyl-2-oxobutanoic acid <=> 2-Dehydropantoate. 5,10-Methylenetetrahydrofolate + 3-Methyl-2-oxobutanoic acid + H2O <=> Tetrahydrofolate + 2-Dehydropantoate (R01226, EC 2.1.2.11). Catalysed by 3-methyl-2-oxobutanoate hydroxymethyltransferase: panB (B657_22430).
3. 2-Dehydropantoate <=> (R)-Pantoate. (R)-Pantoate + NADP+ <=> 2-Dehydropantoate + NADPH + H+ (R02472, EC 1.1.1.169). Catalysed by 2-dehydropantoate 2-reductase: panE (B657_14440), panE (B657_15110).
4. New starting compound: L-Aspartate <=> beta-Alanine. L-Aspartate <=> beta-Alanine + CO2 (R00489, EC 4.1.1.11). Catalysed by aspartate 1-decarboxylase: panD (B657_22410).
5. (R)-Pantoate + beta-Alanine <=> Pantothenate. ATP + (R)-Pantoate + beta-Alanine <=> AMP + Diphosphate + Pantothenate (R02473, EC 6.3.2.1). Catalysed by pantoate--beta-alanine ligase: panC (B657_22420).

## Leucine biosynthesis, 2-oxoisovalerate => 2-oxoisocaproate (module M00432, complete in this genome)
1. 3-Methyl-2-oxobutanoic acid + Acetyl-CoA <=> alpha-Isopropylmalate. alpha-Isopropylmalate + CoA <=> Acetyl-CoA + 3-Methyl-2-oxobutanoic acid + H2O (R01213, EC 2.3.3.13). Catalysed by 2-isopropylmalate synthase: leuA (B657_28280).
2. alpha-Isopropylmalate <=> (2R,3S)-3-Isopropylmalate. alpha-Isopropylmalate <=> 2-Isopropylmaleate + H2O (R03968, EC 4.2.1.33). Catalysed by 3-isopropylmalate/(R)-2-methylmalate dehydratase large subunit: leuC (B657_28260); 3-isopropylmalate/(R)-2-methylmalate dehydratase small subunit: leuD (B657_28250). Then: (2R,3S)-3-Isopropylmalate <=> 2-Isopropylmaleate + H2O (R04001, EC 4.2.1.33). Catalysed by 3-isopropylmalate/(R)-2-methylmalate dehydratase large subunit: leuC; 3-isopropylmalate/(R)-2-methylmalate dehydratase small subunit: leuD.
3. (2R,3S)-3-Isopropylmalate => 4-Methyl-2-oxopentanoate. (2R,3S)-3-Isopropylmalate + NAD+ <=> (2S)-2-Isopropyl-3-oxosuccinate + NADH + H+ (R04426, EC 1.1.1.85). Catalysed by 3-isopropylmalate dehydrogenase: leuB (B657_28270). Then: 4-Methyl-2-oxopentanoate + CO2 <=> (2S)-2-Isopropyl-3-oxosuccinate (R01652). Non-enzymatic.

## dTDP-L-Rha biosynthesis, Glc-1P => dTDP-L-Rha (module M00793, complete in this genome)
1. D-Glucose 1-phosphate <=> dTDP-glucose. dTTP + D-Glucose 1-phosphate <=> Diphosphate + dTDP-glucose (R02328, EC 2.7.7.24). Catalysed by glucose-1-phosphate thymidylyltransferase: spsI (B657_37840).
2. dTDP-glucose <=> dTDP-4-oxo-6-deoxy-D-glucose. dTDP-glucose <=> dTDP-4-oxo-6-deoxy-D-glucose + H2O (R06513, EC 4.2.1.46). Catalysed by dTDP-glucose 4,6-dehydratase: spsJ (B657_37830).
3. dTDP-4-oxo-6-deoxy-D-glucose <=> dTDP-4-dehydro-beta-L-rhamnose (R06514, EC 5.1.3.13). Catalysed by dTDP-4-dehydrorhamnose 3,5-epimerase: spsL (B657_37810).
4. dTDP-4-dehydro-beta-L-rhamnose <=> dTDP-L-rhamnose. dTDP-L-rhamnose + NADP+ <=> dTDP-4-dehydro-beta-L-rhamnose + NADPH + H+ (R02777, EC 1.1.1.133). Catalysed by dTDP-4-dehydrorhamnose reductase: spsK (B657_37820).

## C10-C20 isoprenoid biosynthesis, bacteria (module M00364, complete in this genome)
1. Dimethylallyl diphosphate + Isopentenyl diphosphate <=> Geranyl diphosphate. Dimethylallyl diphosphate + Isopentenyl diphosphate <=> Diphosphate + Geranyl diphosphate (R01658, EC 2.5.1.1). Catalysed by geranylgeranyl diphosphate synthase, type II: ispA (B657_24280).
2. Geranyl diphosphate + Isopentenyl diphosphate <=> trans,trans-Farnesyl diphosphate. Geranyl diphosphate + Isopentenyl diphosphate <=> Diphosphate + trans,trans-Farnesyl diphosphate (R02003, EC 2.5.1.10). Catalysed by geranylgeranyl diphosphate synthase, type II: ispA.
3. trans,trans-Farnesyl diphosphate + Isopentenyl diphosphate <=> Geranylgeranyl diphosphate. trans,trans-Farnesyl diphosphate + Isopentenyl diphosphate <=> Diphosphate + Geranylgeranyl diphosphate (R02061, EC 2.5.1.29). Catalysed by geranylgeranyl diphosphate synthase, type II: ispA.

## Kanosamine biosynthesis, glucose-6P => kanosamine (module M00877, complete in this genome)
1. D-Glucose 6-phosphate <=> 3-Dehydro-D-glucose 6-phosphate. D-Glucose 6-phosphate + NAD+ <=> 3-Dehydro-D-glucose 6-phosphate + NADH + H+ (R10519, EC 1.1.1.361). Catalysed by glucose-6-phosphate 3-dehydrogenase: ntdC (B657_10530).
2. 3-Dehydro-D-glucose 6-phosphate <=> Kanosamine 6-phosphate. Kanosamine 6-phosphate + 2-Oxoglutarate <=> 3-Dehydro-D-glucose 6-phosphate + L-Glutamate (R10698, EC 2.6.1.104). Catalysed by 3-dehydro-glucose-6-phosphate---glutamate transaminase: ntdA (B657_10550).
3. Kanosamine 6-phosphate <=> Kanosamine. Kanosamine 6-phosphate + H2O <=> Kanosamine + Orthophosphate (R10547, EC 3.1.3.92). Catalysed by kanosamine-6-phosphate phosphatase: ntdB (B657_10540).

## Cysteine biosynthesis, serine => cysteine (module M00021, complete in this genome)
1. L-Serine <=> O-Acetyl-L-serine. L-Serine + Acetyl-CoA <=> O-Acetyl-L-serine + CoA (R00586, EC 2.3.1.30). Catalysed by serine O-acetyltransferase: cysE (B657_00930).
2. O-Acetyl-L-serine + Hydrogen sulfide <=> L-Cysteine. O-Acetyl-L-serine + Hydrogen sulfide <=> L-Cysteine + Acetate (R00897, EC 2.5.1.47). Catalysed by cysteine synthase: cysK (B657_00730), ytkP (B657_29970).

## Heme biosynthesis, plants and bacteria, glutamate => heme (module M00121, partly present)
1. L-Glutamate <=> L-Glutamyl-tRNA(Glu). Reaction R05578. No gene is listed for this step.
2. L-Glutamyl-tRNA(Glu) <=> (S)-4-Amino-5-oxopentanoate. Reaction R04109 (hemA), as in step 1 of module M00846.
3. (S)-4-Amino-5-oxopentanoate <=> 5-Aminolevulinate. Reaction R02272 (gsaB, hemL), as in step 2 of module M00846.
4. 5-Aminolevulinate <=> Porphobilinogen. Reaction R00036 (hemB), as in step 3 of module M00846.
5. Porphobilinogen <=> Hydroxymethylbilane. Reaction R00084 (hemC), as in step 4 of module M00846.
6. Hydroxymethylbilane <=> Uroporphyrinogen III. Reaction R03165 (yjjA, hemD, nasF), as in step 5 of module M00846.
7. Uroporphyrinogen III <=> Coproporphyrinogen III. Uroporphyrinogen III <=> Coproporphyrinogen III + 4 CO2 (R03197, EC 4.1.1.37). Catalysed by uroporphyrinogen decarboxylase: hemE (B657_10120).
8. Coproporphyrinogen III <=> Protoporphyrinogen IX. Coproporphyrinogen III + 2 S-Adenosyl-L-methionine <=> Protoporphyrinogen IX + 2 CO2 + 2 L-Methionine + 2 5'-Deoxyadenosine (R06895, EC 1.3.98.3). Catalysed by oxygen-independent coproporphyrinogen III oxidase: hemZ (B657_09840).
9. Protoporphyrinogen IX <=> Protoporphyrin. Protoporphyrinogen IX + 3 Oxygen <=> Protoporphyrin + 3 Hydrogen peroxide (R03222, EC 1.3.3.4). Catalysed by protoporphyrinogen/coproporphyrinogen III oxidase: hemY (B657_10140).
10. Protoporphyrin <=> Heme. Protoporphyrin + Fe2+ <=> Heme + 2 H+ (R00310, EC 4.98.1.1). Catalysed by protoporphyrin/coproporphyrin ferrochelatase: hemH (B657_10130).

## Lysine biosynthesis, DAP aminotransferase pathway, aspartate => lysine (module M00527, partly present)
1. L-Aspartate <=> 4-Phospho-L-aspartate. Reaction R00480 (yclM, dapG, lysC), as in step 1 of module M00018.
2. 4-Phospho-L-aspartate <=> L-Aspartate 4-semialdehyde. Reaction R02291 (asd), as in step 2 of module M00018.
3. L-Aspartate 4-semialdehyde <=> (2S,4S)-4-Hydroxy-2,3,4,5-tetrahydrodipicolinate. L-Aspartate 4-semialdehyde + Pyruvate <=> (2S,4S)-4-Hydroxy-2,3,4,5-tetrahydrodipicolinate + H2O (R10147, EC 4.3.3.7). Catalysed by 4-hydroxy-tetrahydrodipicolinate synthase: dapA (B657_16770).
4. (2S,4S)-4-Hydroxy-2,3,4,5-tetrahydrodipicolinate <=> 2,3,4,5-Tetrahydrodipicolinate. 2,3,4,5-Tetrahydrodipicolinate + NAD+ + H2O <=> (2S,4S)-4-Hydroxy-2,3,4,5-tetrahydrodipicolinate + NADH + H+ (R04198, EC 1.17.1.8). Catalysed by 4-hydroxy-tetrahydrodipicolinate reductase: dapB (B657_22490). Alternatively: 2,3,4,5-Tetrahydrodipicolinate + NADP+ + H2O <=> (2S,4S)-4-Hydroxy-2,3,4,5-tetrahydrodipicolinate + NADPH + H+ (R04199, EC 1.17.1.8). Catalysed by 4-hydroxy-tetrahydrodipicolinate reductase: dapB.
5. 2,3,4,5-Tetrahydrodipicolinate <=> LL-2,6-Diaminoheptanedioate. Reaction R07613. No gene is listed for this step.
6. LL-2,6-Diaminoheptanedioate <=> meso-2,6-Diaminoheptanedioate (R02735, EC 5.1.1.7). Catalysed by diaminopimelate epimerase: dapF (B657_32170).
7. meso-2,6-Diaminoheptanedioate <=> L-Lysine. meso-2,6-Diaminoheptanedioate <=> L-Lysine + CO2 (R00451, EC 4.1.1.20). Catalysed by diaminopimelate decarboxylase: lysA (B657_23380).

## Tryptophan biosynthesis, chorismate => tryptophan (module M00023, partly present)
1. Chorismate <=> Anthranilate. Chorismate + Ammonia <=> Anthranilate + Pyruvate + H2O (R00985, EC 4.1.3.27). Catalysed by anthranilate synthase component I: trpE (B657_22680). Alternatively: Chorismate + L-Glutamine <=> Anthranilate + Pyruvate + L-Glutamate (R00986, EC 4.1.3.27). Catalysed by anthranilate synthase component I: trpE.
2. Anthranilate <=> N-(5-Phospho-D-ribosyl)anthranilate. N-(5-Phospho-D-ribosyl)anthranilate + Diphosphate <=> Anthranilate + 5-Phospho-alpha-D-ribose 1-diphosphate (R01073, EC 2.4.2.18). Catalysed by anthranilate phosphoribosyltransferase: trpD (B657_22670).
